Pathway: Arginine and proline metabolism - Mycobacteroides abscessus subsp. massiliense GO 06
KEGG pathway mmv00330
Organism: Mycobacteroides abscessus subsp. massiliense GO 06 (Prokaryotes > Bacteria > Actinomycetota > Mycobacteroides)
The steps and any description are KEGG's general ones. This genome's genes are matched to them by orthology.
Class: Metabolism > Amino acid metabolism

Proline metabolism (module M00972, complete in this genome):
(1) L-Ornithine <=> L-Glutamate 5-semialdehyde. L-Ornithine + 2-Oxoglutarate <=> L-Glutamate 5-semialdehyde + L-Glutamate (R00667, EC 2.6.1.13). Catalysed by ornithine--oxo-acid transaminase: MYCMA_05350.
(2) L-Glutamate 5-semialdehyde <=> (S)-1-Pyrroline-5-carboxylate. L-Glutamate 5-semialdehyde <=> (S)-1-Pyrroline-5-carboxylate + H2O (R03314). Non-enzymatic.
(3) (S)-1-Pyrroline-5-carboxylate <=> L-Proline. L-Proline + NAD+ <=> (S)-1-Pyrroline-5-carboxylate + NADH + H+ (R01248, EC 1.5.1.2). Catalysed by pyrroline-5-carboxylate reductase: MYCMA_2227. Alternatively: L-Proline + NADP+ <=> (S)-1-Pyrroline-5-carboxylate + NADPH + H+ (R01251, EC 1.5.1.2). Catalysed by pyrroline-5-carboxylate reductase: MYCMA_2227.
(4) L-Proline => (S)-1-Pyrroline-5-carboxylate. L-Proline + Quinone <=> (S)-1-Pyrroline-5-carboxylate + Hydroquinone (R01253, EC 1.5.5.2). Catalysed by proline dehydrogenase: MYCMA_0702.

Proline biosynthesis, glutamate => proline (module M00015, complete in this genome):
(1) L-Glutamate => L-Glutamyl 5-phosphate. ATP + L-Glutamate <=> ADP + L-Glutamyl 5-phosphate (R00239, EC 2.7.2.11). Catalysed by glutamate 5-kinase: MYCMA_0885.
(2) L-Glutamyl 5-phosphate => L-Glutamate 5-semialdehyde. L-Glutamate 5-semialdehyde + Orthophosphate + NADP+ <=> L-Glutamyl 5-phosphate + NADPH + H+ (R03313, EC 1.2.1.41). Catalysed by glutamate-5-semialdehyde dehydrogenase: MYCMA_10515.
(3) L-Glutamate 5-semialdehyde <=> (S)-1-Pyrroline-5-carboxylate. L-Glutamate 5-semialdehyde <=> (S)-1-Pyrroline-5-carboxylate + H2O (R03314). Non-enzymatic.
(4) (S)-1-Pyrroline-5-carboxylate <=> L-Proline. Reaction R01251 (MYCMA_2227), as in step 3 of module M00972.

Further reactions:
L-Arginine => Agmatine. L-Arginine <=> Agmatine + CO2 (R00566, EC 4.1.1.19). Catalysed by arginine decarboxylase: MYCMA_1365.
N4-Acetylaminobutanal => 4-Acetamidobutanoate. N4-Acetylaminobutanal + NAD+ + H2O <=> 4-Acetamidobutanoate + NADH + H+ (R05050, EC 1.2.1.3). Catalysed by aldehyde dehydrogenase (NAD+): MYCMA_0653, MYCMA_2484, MYCMA_2541.
gamma-L-Glutamylputrescine => gamma-Glutamyl-gamma-aminobutyraldehyde. gamma-L-Glutamylputrescine + H2O + Oxygen <=> gamma-Glutamyl-gamma-aminobutyraldehyde + Ammonia + Hydrogen peroxide (R07415, EC 1.4.3.-). Catalysed by gamma-glutamylputrescine oxidase: MYCMA_1228.
L-Glutamate 5-semialdehyde => L-Glutamate. L-Glutamate 5-semialdehyde + NADP+ + H2O <=> L-Glutamate + NADPH + H+ (R13148, EC 1.2.1.88). Catalysed by 1-pyrroline-5-carboxylate dehydrogenase: MYCMA_0701.
L-Arginine => L-Ornithine. L-Arginine + 2 H2O <=> L-Ornithine + CO2 + 2 Ammonia (R13308, EC 3.5.3.27). Catalysed by arginine dihydrolase: MYCMA_05355.
4-Guanidinobutanamide => 4-Guanidinobutanoate. 4-Guanidinobutanamide + H2O <=> 4-Guanidinobutanoate + Ammonia (R03180, EC 3.5.1.4). Catalysed by amidase: MYCMA_0384, MYCMA_0915, MYCMA_1155.
Agmatine => N-Carbamoylputrescine. Agmatine + H2O <=> N-Carbamoylputrescine + Ammonia (R01416, EC 3.5.3.12). Catalysed by agmatine deiminase: MYCMA_0301, MYCMA_1373.
N-Carbamoylputrescine => Putrescine. N-Carbamoylputrescine + H2O <=> Putrescine + CO2 + Ammonia (R01152, EC 3.5.1.53). Catalysed by N-carbamoylputrescine amidase: MYCMA_1374.
Putrescine => 4-Aminobutyraldehyde. Putrescine + Oxygen + H2O <=> 4-Aminobutyraldehyde + Ammonia + Hydrogen peroxide (R01151, EC 1.4.3.10). Catalysed by putrescine oxidase: MYCMA_04160.
4-Aminobutyraldehyde => 4-Aminobutanoate. 4-Aminobutyraldehyde + NADP+ + H2O <=> 4-Aminobutanoate + NADPH + H+ (R01986, EC 1.2.1.3). Catalysed by aldehyde dehydrogenase (NAD+): MYCMA_0653, MYCMA_2484, MYCMA_2541.
4-Aminobutyraldehyde => 4-Aminobutanoate. 4-Aminobutyraldehyde + NAD+ + H2O <=> 4-Aminobutanoate + NADH + H+ (R02549, EC 1.2.1.3). Catalysed by aldehyde dehydrogenase (NAD+): MYCMA_0653, MYCMA_2484, MYCMA_2541.
Putrescine => 4-Aminobutyraldehyde. Putrescine + 2-Oxoglutarate <=> 4-Aminobutyraldehyde + L-Glutamate (R01155, EC 2.6.1.82). Catalysed by putrescine aminotransferase: MYCMA_1226.
L-Glutamate 5-semialdehyde => L-Glutamate. L-Glutamate 5-semialdehyde + NAD+ + H2O <=> L-Glutamate + NADH + H+ (R00245, EC 1.2.1.88). Catalysed by 1-pyrroline-5-carboxylate dehydrogenase: MYCMA_0701.
(S)-1-Pyrroline-5-carboxylate => L-Glutamate. (S)-1-Pyrroline-5-carboxylate + NAD+ + 2 H2O <=> L-Glutamate + NADH + H+ (R00707, EC 1.2.1.88). Catalysed by 1-pyrroline-5-carboxylate dehydrogenase: MYCMA_0701.
L-1-Pyrroline-3-hydroxy-5-carboxylate => Hydroxyproline. Hydroxyproline + NAD+ <=> L-1-Pyrroline-3-hydroxy-5-carboxylate + NADH + H+ (R03291, EC 1.5.1.2). Catalysed by pyrroline-5-carboxylate reductase: MYCMA_2227.
L-1-Pyrroline-3-hydroxy-5-carboxylate => Hydroxyproline. Hydroxyproline + NADP+ <=> L-1-Pyrroline-3-hydroxy-5-carboxylate + NADPH + H+ (R03293, EC 1.5.1.2). Catalysed by pyrroline-5-carboxylate reductase: MYCMA_2227.
L-4-Hydroxyglutamate semialdehyde => L-erythro-4-Hydroxyglutamate. L-erythro-4-Hydroxyglutamate + NADH + H+ <=> L-4-Hydroxyglutamate semialdehyde + NAD+ + H2O (R05051, EC 1.2.1.88). Catalysed by 1-pyrroline-5-carboxylate dehydrogenase: MYCMA_0701.
L-1-Pyrroline-3-hydroxy-5-carboxylate => L-erythro-4-Hydroxyglutamate. L-1-Pyrroline-3-hydroxy-5-carboxylate + NAD+ + 2 H2O <=> L-erythro-4-Hydroxyglutamate + NADH + H+ (R04444, EC 1.2.1.88). Catalysed by 1-pyrroline-5-carboxylate dehydrogenase: MYCMA_0701.
L-1-Pyrroline-3-hydroxy-5-carboxylate => L-erythro-4-Hydroxyglutamate. L-1-Pyrroline-3-hydroxy-5-carboxylate + NADP+ + 2 H2O <=> L-erythro-4-Hydroxyglutamate + NADPH + H+ (R04445, EC 1.2.1.88). Catalysed by 1-pyrroline-5-carboxylate dehydrogenase: MYCMA_0701.

Modules complete in this genome:
Proline biosynthesis, glutamate => proline (M00015)
Proline degradation, proline => glutamate (M00970)
Proline metabolism (M00972)
